Steroid hormone biosynthesis in Listeria monocytogenes serotype 1/2a str. 08-7669
Subsystem of 1196186.3 (emmamglass/PATHGENN), a genome-scale metabolic model of Listeria monocytogenes serotype 1/2a str. 08-7669. It holds 3 reactions and 2 genes.
The model file names no subsystems; reactions are grouped by the subsystem or pathway that their identifiers have in BiGG, VMH, KEGG or MetaCyc, so a group may be only a fragment of its pathway.
Identifiers like vir:X953_15095 are KEGG genes, often of other species, which seem to stand in for this genome's matching genes.

1. Estrone 3-sulfate sulfohydrolase (rxn02798_c), EC 3.1.6.1, 3.1.6.2
   Estrone 3-sulfate + H2O -> Estrone + Sulfate + H+  (cytosol)
   Genes: vir:X953_15095

2. 5alpha-pregnane-3,20-dione:NADP+ 5-oxidoreductase (rxn01583_c), EC 1.3.1.22, 1.3.1.30
   5alpha-Pregnane-3,20-dione + NADP <-> Progesterone + NADPH + H+  (cytosol)
   Genes: lla:L176238

3. 5alpha-Dihydrodeoxycorticosterone:NADP+ 5-oxidoreductase (rxn14322_c), EC 1.3.1.30
   DOC + NADPH + H+ <-> Allopregnane-21-ol-3,20-dione + NADP  (cytosol)
   Genes: lla:L176238